A KEGG organism pathway
Organism: Clostridium botulinum A3 Loch Maree (Prokaryotes > Bacteria > Clostridia > Clostridium)
The steps and any description are KEGG's general ones. This genome's genes are matched to them by orthology.

## Reaction sequence 1
Step 1: L-Aspartate => 4-Phospho-L-aspartate. ATP + L-Aspartate <=> ADP + 4-Phospho-L-aspartate (R00480, EC 2.7.2.4). Catalysed by aspartate kinase: CLK_1104, dapG (CLK_1785), lysC (CLK_2754).
Step 2: 4-Phospho-L-aspartate => L-Aspartate 4-semialdehyde. L-Aspartate 4-semialdehyde + Orthophosphate + NADP+ <=> 4-Phospho-L-aspartate + NADPH + H+ (R02291, EC 1.2.1.11). Catalysed by aspartate-semialdehyde dehydrogenase: asd (CLK_2548).
Step 3: L-Aspartate 4-semialdehyde <=> L-Homoserine. L-Homoserine + NAD+ <=> L-Aspartate 4-semialdehyde + NADH + H+ (R01773, EC 1.1.1.3). Catalysed by homoserine dehydrogenase: hom (CLK_1105), CLK_1265. Alternatively: L-Homoserine + NADP+ <=> L-Aspartate 4-semialdehyde + NADPH + H+ (R01775, EC 1.1.1.3). Catalysed by homoserine dehydrogenase: hom, CLK_1265.
Step 4: L-Homoserine => O-Phospho-L-homoserine. ATP + L-Homoserine <=> ADP + O-Phospho-L-homoserine (R01771, EC 2.7.1.39). Catalysed by homoserine kinase: thrB (CLK_1103).
Step 5: O-Phospho-L-homoserine => L-Threonine. O-Phospho-L-homoserine + H2O <=> L-Threonine + Orthophosphate (R01466, EC 4.2.3.1). Catalysed by threonine synthase: CLK_0421, thrC (CLK_1102).

## Reaction sequence 2
Step 1: Glycine + Lipoylprotein <=> [Protein]-S8-aminomethyldihydrolipoyllysine + CO2 (R03425, EC 1.4.4.2). Catalysed by glycine cleavage system P protein (glycine dehydrogenase) subunit 1: gcvPA (CLK_0099); glycine cleavage system P protein (glycine dehydrogenase) subunit 2: gcvPB (CLK_0100).
Step 2: [Protein]-S8-aminomethyldihydrolipoyllysine + Tetrahydrofolate <=> Dihydrolipoylprotein + 5,10-Methylenetetrahydrofolate + Ammonia (R04125, EC 2.1.2.10). Catalysed by glycine cleavage system T protein (aminomethyltransferase): gcvT (CLK_0097).
Step 3: Dihydrolipoylprotein => Lipoylprotein. Dihydrolipoylprotein + NAD+ <=> Lipoylprotein + NADH + H+ (R03815, EC 1.8.1.4). Catalysed by dihydrolipoyl dehydrogenase: lpdA (CLK_0101), acoL (CLK_1098).
Step 4: From the substrate of step 2: Glycine + Tetrahydrofolate => Ammonia + 5,10-Methylenetetrahydrofolate. Glycine + Tetrahydrofolate + NAD+ <=> 5,10-Methylenetetrahydrofolate + Ammonia + CO2 + NADH + H+ (R01221, EC 1.4.1.27). Catalysed by glycine cleavage system P protein (glycine dehydrogenase) subunit 1: gcvPA; glycine cleavage system P protein (glycine dehydrogenase) subunit 2: gcvPB; dihydrolipoyl dehydrogenase: lpdA, acoL; glycine cleavage system T protein (aminomethyltransferase): gcvT; glycine cleavage system H protein: gcvH (CLK_0098).

## Further reactions
Glycine <=> L-Serine. 5,10-Methylenetetrahydrofolate + Glycine + H2O <=> Tetrahydrofolate + L-Serine (R00945, EC 2.1.2.1). Catalysed by glycine hydroxymethyltransferase: glyA (CLK_1980).
L-Serine => Pyruvate. L-Serine <=> Pyruvate + Ammonia (R00220, EC 4.3.1.17, 4.3.1.19). Catalysed by L-serine dehydratase: sdhB (CLK_0657), sdhA (CLK_0658); threonine dehydratase: ilvA (CLK_2949).
3-Phospho-D-glycerate <=> 3-Phosphonooxypyruvate. 3-Phospho-D-glycerate + NAD+ <=> 3-Phosphonooxypyruvate + NADH + H+ (R01513, EC 1.1.1.95). Catalysed by D-3-phosphoglycerate dehydrogenase / 2-oxoglutarate reductase: CLK_0567.
L-Threonine <=> Glycine. L-Threonine <=> Glycine + Acetaldehyde (R00751, EC 4.1.2.48). Catalysed by threonine aldolase: CLK_1673.
Aminoacetone => Methylglyoxal. Aminoacetone + H2O + Oxygen <=> Methylglyoxal + Ammonia + Hydrogen peroxide (R02529, EC 1.4.3.4). Catalysed by monoamine oxidase: CLK_0635.
Glycine <=> L-Allothreonine. L-Allothreonine <=> Glycine + Acetaldehyde (R06171, EC 4.1.2.48). Catalysed by threonine aldolase: CLK_1673.
L-Threonine => 2-Oxobutanoate. L-Threonine <=> 2-Oxobutanoate + Ammonia (R00996, EC 4.3.1.19). Catalysed by threonine dehydratase: ilvA.
L-Serine => Phosphatidylserine. CDP-diacylglycerol + L-Serine <=> CMP + Phosphatidylserine (R01800, EC 2.7.8.8). Catalysed by CDP-diacylglycerol---serine O-phosphatidyltransferase: pssA (CLK_3377).
2-Phospho-D-glycerate <=> 3-Phospho-D-glycerate (R01518, EC 5.4.2.12). Catalysed by 2,3-bisphosphoglycerate-independent phosphoglycerate mutase: gpmI (CLK_3411).

The pathway described above: Glycine, serine and threonine metabolism - Clostridium botulinum A3 Loch Maree
KEGG pathway cbl00260
Class: Metabolism > Amino acid metabolism

Serine is derived from 3-phospho-D-glycerate, an intermediate of glycolysis, and glycine is derived from serine. Threonine is an essential amino acid, which animals cannot synthesize. In bacteria and plants, threonine is derived from aspartate.

## Modules complete in this genome
Threonine biosynthesis, aspartate => homoserine => threonine (M00018)
Glycine cleavage system (M00621)
